A KEGG organism pathway
Organism: Stylophora pistillata (Smooth Cauliflower Coral) (Eukaryotes > Animals > other Eumetazoa > Cnidarians) (part 1 of 10)
Genes are placed on KEGG's reference pathway by orthology. The organism may not use every step.

## Reaction sequence 1
Step 1: Acetyl-[acyl-carrier protein] + Malonyl-[acyl-carrier protein] <=> Acetoacetyl-[acp]. Acetyl-[acyl-carrier protein] + Malonyl-[acyl-carrier protein] <=> Acetoacetyl-[acp] + CO2 + Acyl-carrier protein (R04355, EC 2.3.1.179, 2.3.1.85). Catalysed by fatty acid synthase, animal type: 111339547; 3-oxoacyl-[acyl-carrier-protein] synthase II: 111341662.
Step 2: Acetoacetyl-[acp] <=> (3R)-3-Hydroxybutanoyl-[acyl-carrier protein]. (3R)-3-Hydroxybutanoyl-[acyl-carrier protein] + NADP+ <=> Acetoacetyl-[acp] + NADPH + H+ (R04533, EC 2.3.1.85). Catalysed by fatty acid synthase, animal type: 111339547.
Step 3: (3R)-3-Hydroxybutanoyl-[acyl-carrier protein] <=> But-2-enoyl-[acyl-carrier protein]. (3R)-3-Hydroxybutanoyl-[acyl-carrier protein] <=> But-2-enoyl-[acyl-carrier protein] + H2O (R04428, EC 2.3.1.85, 4.2.1.-). Catalysed by fatty acid synthase, animal type: 111339547; 3-hydroxyacyl-thioester dehydratase, animal type: 111338273.
Step 4: But-2-enoyl-[acyl-carrier protein] <=> Butyryl-[acp]. Butyryl-[acp] + NADP+ <=> But-2-enoyl-[acyl-carrier protein] + NADPH + H+ (R04430, EC 2.3.1.85, 1.3.1.-). Catalysed by fatty acid synthase, animal type: 111339547; mitochondrial enoyl-[acyl-carrier protein] reductase / trans-2-enoyl-CoA reductase: 111322685.
Step 5: Butyryl-[acp] + Malonyl-[acyl-carrier protein] <=> 3-Oxohexanoyl-[acp]. Butyryl-[acp] + Malonyl-[acyl-carrier protein] <=> 3-Oxohexanoyl-[acp] + CO2 + Acyl-carrier protein (R04952, EC 2.3.1.179, 2.3.1.85). Catalysed by fatty acid synthase, animal type: 111339547; 3-oxoacyl-[acyl-carrier-protein] synthase II: 111341662.
Step 6: 3-Oxohexanoyl-[acp] <=> (3R)-3-Hydroxyhexanoyl-[acyl-carrier protein]. (3R)-3-Hydroxyhexanoyl-[acyl-carrier protein] + NADP+ <=> 3-Oxohexanoyl-[acp] + NADPH + H+ (R04953, EC 2.3.1.85). Catalysed by fatty acid synthase, animal type: 111339547.
Step 7: (3R)-3-Hydroxyhexanoyl-[acyl-carrier protein] <=> trans-Hex-2-enoyl-[acp]. (3R)-3-Hydroxyhexanoyl-[acyl-carrier protein] <=> trans-Hex-2-enoyl-[acp] + H2O (R04954, EC 2.3.1.85, 4.2.1.-). Catalysed by fatty acid synthase, animal type: 111339547; 3-hydroxyacyl-thioester dehydratase, animal type: 111338273.
Step 8: trans-Hex-2-enoyl-[acp] <=> Hexanoyl-[acp]. Hexanoyl-[acp] + NADP+ <=> trans-Hex-2-enoyl-[acp] + NADPH + H+ (R04956, EC 2.3.1.85, 1.3.1.-). Catalysed by fatty acid synthase, animal type: 111339547; mitochondrial enoyl-[acyl-carrier protein] reductase / trans-2-enoyl-CoA reductase: 111322685.
Step 9: Hexanoyl-[acp] + Malonyl-[acyl-carrier protein] <=> 3-Oxooctanoyl-[acp]. Hexanoyl-[acp] + Malonyl-[acyl-carrier protein] <=> 3-Oxooctanoyl-[acp] + CO2 + Acyl-carrier protein (R04957, EC 2.3.1.179, 2.3.1.85). Catalysed by fatty acid synthase, animal type: 111339547; 3-oxoacyl-[acyl-carrier-protein] synthase II: 111341662.
Step 10: 3-Oxooctanoyl-[acp] <=> (3R)-3-Hydroxyoctanoyl-[acyl-carrier protein]. (3R)-3-Hydroxyoctanoyl-[acyl-carrier protein] + NADP+ <=> 3-Oxooctanoyl-[acp] + NADPH + H+ (R04536, EC 2.3.1.85). Catalysed by fatty acid synthase, animal type: 111339547.
Step 11: (3R)-3-Hydroxyoctanoyl-[acyl-carrier protein] <=> trans-Oct-2-enoyl-[acp]. (3R)-3-Hydroxyoctanoyl-[acyl-carrier protein] <=> trans-Oct-2-enoyl-[acp] + H2O (R04537, EC 2.3.1.85, 4.2.1.-). Catalysed by fatty acid synthase, animal type: 111339547; 3-hydroxyacyl-thioester dehydratase, animal type: 111338273.
Step 12: trans-Oct-2-enoyl-[acp] <=> Octanoyl-[acp]. Octanoyl-[acp] + NADP+ <=> trans-Oct-2-enoyl-[acp] + NADPH + H+ (R04959, EC 2.3.1.85, 1.3.1.-). Catalysed by fatty acid synthase, animal type: 111339547; mitochondrial enoyl-[acyl-carrier protein] reductase / trans-2-enoyl-CoA reductase: 111322685.
Step 13: Octanoyl-[acp] + Malonyl-[acyl-carrier protein] <=> 3-Oxodecanoyl-[acp]. Octanoyl-[acp] + Malonyl-[acyl-carrier protein] <=> 3-Oxodecanoyl-[acp] + CO2 + Acyl-carrier protein (R04960, EC 2.3.1.179, 2.3.1.85). Catalysed by fatty acid synthase, animal type: 111339547; 3-oxoacyl-[acyl-carrier-protein] synthase II: 111341662.
Step 14: 3-Oxodecanoyl-[acp] <=> (3R)-3-Hydroxydecanoyl-[acyl-carrier protein]. (3R)-3-Hydroxydecanoyl-[acyl-carrier protein] + NADP+ <=> 3-Oxodecanoyl-[acp] + NADPH (R04534, EC 2.3.1.85). Catalysed by fatty acid synthase, animal type: 111339547.
Step 15: (3R)-3-Hydroxydecanoyl-[acyl-carrier protein] <=> trans-Dec-2-enoyl-[acp]. (3R)-3-Hydroxydecanoyl-[acyl-carrier protein] <=> trans-Dec-2-enoyl-[acp] + H2O (R04535, EC 2.3.1.85, 4.2.1.-). Catalysed by fatty acid synthase, animal type: 111339547; 3-hydroxyacyl-thioester dehydratase, animal type: 111338273.
Step 16: trans-Dec-2-enoyl-[acp] <=> Decanoyl-[acp]. Decanoyl-[acp] + NADP+ <=> trans-Dec-2-enoyl-[acp] + NADPH + H+ (R04962, EC 2.3.1.85, 1.3.1.-). Catalysed by fatty acid synthase, animal type: 111339547; mitochondrial enoyl-[acyl-carrier protein] reductase / trans-2-enoyl-CoA reductase: 111322685.
Step 17: Decanoyl-[acp] + Malonyl-[acyl-carrier protein] <=> 3-Oxododecanoyl-[acp]. Decanoyl-[acp] + Malonyl-[acyl-carrier protein] <=> 3-Oxododecanoyl-[acp] + CO2 + Acyl-carrier protein (R04963, EC 2.3.1.179, 2.3.1.85). Catalysed by fatty acid synthase, animal type: 111339547; 3-oxoacyl-[acyl-carrier-protein] synthase II: 111341662.
Step 18: 3-Oxododecanoyl-[acp] <=> (3R)-3-Hydroxydodecanoyl-[acyl-carrier protein]. (3R)-3-Hydroxydodecanoyl-[acyl-carrier protein] + NADP+ <=> 3-Oxododecanoyl-[acp] + NADPH + H+ (R04964, EC 2.3.1.85). Catalysed by fatty acid synthase, animal type: 111339547.
Step 19: (3R)-3-Hydroxydodecanoyl-[acyl-carrier protein] <=> trans-Dodec-2-enoyl-[acp]. (3R)-3-Hydroxydodecanoyl-[acyl-carrier protein] <=> trans-Dodec-2-enoyl-[acp] + H2O (R04965, EC 2.3.1.85, 4.2.1.-). Catalysed by fatty acid synthase, animal type: 111339547; 3-hydroxyacyl-thioester dehydratase, animal type: 111338273.
Step 20: trans-Dodec-2-enoyl-[acp] <=> Dodecanoyl-[acyl-carrier protein]. Dodecanoyl-[acyl-carrier protein] + NADP+ <=> trans-Dodec-2-enoyl-[acp] + NADPH + H+ (R04725, EC 2.3.1.85, 1.3.1.-). Catalysed by fatty acid synthase, animal type: 111339547; mitochondrial enoyl-[acyl-carrier protein] reductase / trans-2-enoyl-CoA reductase: 111322685.
Step 21: Dodecanoyl-[acyl-carrier protein] + Malonyl-[acyl-carrier protein] <=> 3-Oxotetradecanoyl-[acp]. Dodecanoyl-[acyl-carrier protein] + Malonyl-[acyl-carrier protein] <=> 3-Oxotetradecanoyl-[acp] + CO2 + Acyl-carrier protein (R04726, EC 2.3.1.179, 2.3.1.85). Catalysed by fatty acid synthase, animal type: 111339547; 3-oxoacyl-[acyl-carrier-protein] synthase II: 111341662.
Step 22: 3-Oxotetradecanoyl-[acp] <=> (3R)-3-Hydroxytetradecanoyl-[acyl-carrier protein]. (3R)-3-Hydroxytetradecanoyl-[acyl-carrier protein] + NADP+ <=> 3-Oxotetradecanoyl-[acp] + NADPH + H+ (R04566, EC 2.3.1.85). Catalysed by fatty acid synthase, animal type: 111339547.
Step 23: (3R)-3-Hydroxytetradecanoyl-[acyl-carrier protein] <=> trans-Tetradec-2-enoyl-[acp]. (3R)-3-Hydroxytetradecanoyl-[acyl-carrier protein] <=> trans-Tetradec-2-enoyl-[acp] + H2O (R04568, EC 2.3.1.85, 4.2.1.-). Catalysed by fatty acid synthase, animal type: 111339547; 3-hydroxyacyl-thioester dehydratase, animal type: 111338273.
Step 24: trans-Tetradec-2-enoyl-[acp] <=> Tetradecanoyl-[acp]. Tetradecanoyl-[acp] + NADP+ <=> trans-Tetradec-2-enoyl-[acp] + NADPH + H+ (R04967, EC 2.3.1.85, 1.3.1.-). Catalysed by fatty acid synthase, animal type: 111339547; mitochondrial enoyl-[acyl-carrier protein] reductase / trans-2-enoyl-CoA reductase: 111322685.
Step 25: Tetradecanoyl-[acp] + Malonyl-[acyl-carrier protein] <=> 3-Oxohexadecanoyl-[acp]. Tetradecanoyl-[acp] + Malonyl-[acyl-carrier protein] <=> 3-Oxohexadecanoyl-[acp] + CO2 + Acyl-carrier protein (R04968, EC 2.3.1.179, 2.3.1.85). Catalysed by fatty acid synthase, animal type: 111339547; 3-oxoacyl-[acyl-carrier-protein] synthase II: 111341662.
Step 26: 3-Oxohexadecanoyl-[acp] <=> (3R)-3-Hydroxypalmitoyl-[acyl-carrier protein]. (3R)-3-Hydroxypalmitoyl-[acyl-carrier protein] + NADP+ <=> 3-Oxohexadecanoyl-[acp] + NADPH + H+ (R04543, EC 2.3.1.85). Catalysed by fatty acid synthase, animal type: 111339547.
Step 27: (3R)-3-Hydroxypalmitoyl-[acyl-carrier protein] <=> trans-Hexadec-2-enoyl-[acp]. (3R)-3-Hydroxypalmitoyl-[acyl-carrier protein] <=> trans-Hexadec-2-enoyl-[acp] + H2O (R04544, EC 2.3.1.85, 4.2.1.-). Catalysed by fatty acid synthase, animal type: 111339547; 3-hydroxyacyl-thioester dehydratase, animal type: 111338273.
Step 28: trans-Hexadec-2-enoyl-[acp] <=> Hexadecanoyl-[acp]. Hexadecanoyl-[acp] + NADP+ <=> trans-Hexadec-2-enoyl-[acp] + NADPH + H+ (R04970, EC 2.3.1.85, 1.3.1.-). Catalysed by fatty acid synthase, animal type: 111339547; mitochondrial enoyl-[acyl-carrier protein] reductase / trans-2-enoyl-CoA reductase: 111322685.

## Reaction sequence 2
Step 1: Palmitoyl-CoA <=> trans-Hexadec-2-enoyl-CoA. Palmitoyl-CoA + FAD <=> trans-Hexadec-2-enoyl-CoA + FADH2 (R01279, EC 1.3.3.6, 1.3.8.7, 1.3.8.9). Catalysed by acyl-CoA oxidase: 111323200, 111333867, 111333884, 111342187, 111344387; acyl-CoA dehydrogenase: 111339449; very long chain acyl-CoA dehydrogenase: 111335626.
Step 2: trans-Hexadec-2-enoyl-CoA <=> (S)-3-Hydroxyhexadecanoyl-CoA. (S)-3-Hydroxyhexadecanoyl-CoA <=> trans-Hexadec-2-enoyl-CoA + H2O (R04738, EC 4.2.1.17). Catalysed by enoyl-CoA hydratase: 111340302; enoyl-CoA hydratase / long-chain 3-hydroxyacyl-CoA dehydrogenase: 111326946.
Step 3: (S)-3-Hydroxyhexadecanoyl-CoA <=> 3-Oxopalmitoyl-CoA. (S)-3-Hydroxyhexadecanoyl-CoA + NAD+ <=> 3-Oxopalmitoyl-CoA + NADH + H+ (R04737, EC 1.1.1.211, 1.1.1.35). Catalysed by 3-hydroxyacyl-CoA dehydrogenase: 111346544; enoyl-CoA hydratase / long-chain 3-hydroxyacyl-CoA dehydrogenase: 111326946.
Step 4: 3-Oxopalmitoyl-CoA <=> Tetradecanoyl-CoA + Acetyl-CoA. Tetradecanoyl-CoA + Acetyl-CoA <=> CoA + 3-Oxopalmitoyl-CoA (R03991, EC 2.3.1.16). Catalysed by acetyl-CoA acyltransferase 2: 111341661; acetyl-CoA acyltransferase: 111326969.
Step 5: Tetradecanoyl-CoA <=> trans-Tetradec-2-enoyl-CoA. Tetradecanoyl-CoA + FAD <=> trans-Tetradec-2-enoyl-CoA + FADH2 (R03990, EC 1.3.3.6, 1.3.8.7, 1.3.8.9). Catalysed by acyl-CoA oxidase: 111323200, 111333867, 111333884, 111342187, 111344387; acyl-CoA dehydrogenase: 111339449; very long chain acyl-CoA dehydrogenase: 111335626.
Step 6: trans-Tetradec-2-enoyl-CoA <=> (S)-3-Hydroxytetradecanoyl-CoA. (S)-3-Hydroxytetradecanoyl-CoA <=> trans-Tetradec-2-enoyl-CoA + H2O (R04740, EC 4.2.1.17). Catalysed by enoyl-CoA hydratase: 111340302; enoyl-CoA hydratase / long-chain 3-hydroxyacyl-CoA dehydrogenase: 111326946.
Step 7: (S)-3-Hydroxytetradecanoyl-CoA <=> 3-Oxotetradecanoyl-CoA. (S)-3-Hydroxytetradecanoyl-CoA + NAD+ <=> 3-Oxotetradecanoyl-CoA + NADH (R04739, EC 1.1.1.211, 1.1.1.35). Catalysed by 3-hydroxyacyl-CoA dehydrogenase: 111346544; enoyl-CoA hydratase / long-chain 3-hydroxyacyl-CoA dehydrogenase: 111326946.
Step 8: 3-Oxotetradecanoyl-CoA <=> Lauroyl-CoA + Acetyl-CoA. Lauroyl-CoA + Acetyl-CoA <=> CoA + 3-Oxotetradecanoyl-CoA (R03858, EC 2.3.1.16). Catalysed by acetyl-CoA acyltransferase 2: 111341661; acetyl-CoA acyltransferase: 111326969.
Step 9: Lauroyl-CoA <=> 2-trans-Dodecenoyl-CoA. Lauroyl-CoA + FAD <=> 2-trans-Dodecenoyl-CoA + FADH2 (R03857, EC 1.3.3.6, 1.3.8.7). Catalysed by acyl-CoA oxidase: 111323200, 111333867, 111333884, 111342187, 111344387; acyl-CoA dehydrogenase: 111339449.
Step 10: 2-trans-Dodecenoyl-CoA <=> (S)-3-Hydroxydodecanoyl-CoA. (S)-3-Hydroxydodecanoyl-CoA <=> 2-trans-Dodecenoyl-CoA + H2O (R04170, EC 4.2.1.17). Catalysed by enoyl-CoA hydratase: 111340302; enoyl-CoA hydratase / long-chain 3-hydroxyacyl-CoA dehydrogenase: 111326946.
Step 11: (S)-3-Hydroxydodecanoyl-CoA <=> 3-Oxododecanoyl-CoA. (S)-3-Hydroxydodecanoyl-CoA + NAD+ <=> 3-Oxododecanoyl-CoA + NADH + H+ (R04741, EC 1.1.1.211, 1.1.1.35). Catalysed by 3-hydroxyacyl-CoA dehydrogenase: 111346544; enoyl-CoA hydratase / long-chain 3-hydroxyacyl-CoA dehydrogenase: 111326946.
Step 12: 3-Oxododecanoyl-CoA <=> Decanoyl-CoA + Acetyl-CoA. Decanoyl-CoA + Acetyl-CoA <=> CoA + 3-Oxododecanoyl-CoA (R04742, EC 2.3.1.16). Catalysed by acetyl-CoA acyltransferase 2: 111341661; acetyl-CoA acyltransferase: 111326969.
Step 13: Decanoyl-CoA <=> trans-Dec-2-enoyl-CoA. Decanoyl-CoA + FAD <=> trans-Dec-2-enoyl-CoA + FADH2 (R04754, EC 1.3.3.6, 1.3.8.7). Catalysed by acyl-CoA oxidase: 111323200, 111333867, 111333884, 111342187, 111344387; acyl-CoA dehydrogenase: 111339449.
Step 14: trans-Dec-2-enoyl-CoA <=> (S)-Hydroxydecanoyl-CoA. (S)-Hydroxydecanoyl-CoA <=> trans-Dec-2-enoyl-CoA + H2O (R04744, EC 4.2.1.17). Catalysed by enoyl-CoA hydratase: 111340302; enoyl-CoA hydratase / long-chain 3-hydroxyacyl-CoA dehydrogenase: 111326946.
Step 15: (S)-Hydroxydecanoyl-CoA <=> 3-Oxodecanoyl-CoA. (S)-Hydroxydecanoyl-CoA + NAD+ <=> 3-Oxodecanoyl-CoA + NADH + H+ (R04743, EC 1.1.1.211, 1.1.1.35). Catalysed by 3-hydroxyacyl-CoA dehydrogenase: 111346544; enoyl-CoA hydratase / long-chain 3-hydroxyacyl-CoA dehydrogenase: 111326946.
Step 16: 3-Oxodecanoyl-CoA <=> Octanoyl-CoA + Acetyl-CoA. Octanoyl-CoA + Acetyl-CoA <=> CoA + 3-Oxodecanoyl-CoA (R03778, EC 2.3.1.16). Catalysed by acetyl-CoA acyltransferase 2: 111341661; acetyl-CoA acyltransferase: 111326969.
Step 17: Octanoyl-CoA <=> trans-Oct-2-enoyl-CoA. Octanoyl-CoA + FAD <=> trans-Oct-2-enoyl-CoA + FADH2 (R03777, EC 1.3.3.6, 1.3.8.7). Catalysed by acyl-CoA oxidase: 111323200, 111333867, 111333884, 111342187, 111344387; acyl-CoA dehydrogenase: 111339449.
Step 18: trans-Oct-2-enoyl-CoA <=> (S)-3-Hydroxyoctanoyl-CoA. (S)-3-Hydroxyoctanoyl-CoA <=> trans-Oct-2-enoyl-CoA + H2O (R04746, EC 4.2.1.17). Catalysed by enoyl-CoA hydratase: 111340302; enoyl-CoA hydratase / long-chain 3-hydroxyacyl-CoA dehydrogenase: 111326946.
Step 19: (S)-3-Hydroxyoctanoyl-CoA <=> 3-Oxooctanoyl-CoA. (S)-3-Hydroxyoctanoyl-CoA + NAD+ <=> 3-Oxooctanoyl-CoA + NADH + H+ (R04745, EC 1.1.1.211, 1.1.1.35). Catalysed by 3-hydroxyacyl-CoA dehydrogenase: 111346544; enoyl-CoA hydratase / long-chain 3-hydroxyacyl-CoA dehydrogenase: 111326946.
Step 20: 3-Oxooctanoyl-CoA <=> Hexanoyl-CoA + Acetyl-CoA. Hexanoyl-CoA + Acetyl-CoA <=> CoA + 3-Oxooctanoyl-CoA (R04747, EC 2.3.1.16). Catalysed by acetyl-CoA acyltransferase 2: 111341661; acetyl-CoA acyltransferase: 111326969.
Step 21: Hexanoyl-CoA <=> trans-Hex-2-enoyl-CoA. Hexanoyl-CoA + FAD <=> trans-Hex-2-enoyl-CoA + FADH2 (R04751, EC 1.3.3.6, 1.3.8.1, 1.3.8.5, 1.3.8.7). Catalysed by acyl-CoA oxidase: 111323200, 111333867, 111333884, 111342187, 111344387; butyryl-CoA dehydrogenase: 111326119; acyl-CoA dehydrogenase: 111339449; short-chain 2-methylacyl-CoA dehydrogenase: 111331973.
Step 22: trans-Hex-2-enoyl-CoA <=> (S)-Hydroxyhexanoyl-CoA. (S)-Hydroxyhexanoyl-CoA <=> trans-Hex-2-enoyl-CoA + H2O (R04749, EC 4.2.1.17). Catalysed by enoyl-CoA hydratase: 111340302; enoyl-CoA hydratase / long-chain 3-hydroxyacyl-CoA dehydrogenase: 111326946.
Step 23: (S)-Hydroxyhexanoyl-CoA <=> 3-Oxohexanoyl-CoA. (S)-Hydroxyhexanoyl-CoA + NAD+ <=> 3-Oxohexanoyl-CoA + NADH + H+ (R04748, EC 1.1.1.211, 1.1.1.35). Catalysed by 3-hydroxyacyl-CoA dehydrogenase: 111346544; enoyl-CoA hydratase / long-chain 3-hydroxyacyl-CoA dehydrogenase: 111326946.
Step 24: 3-Oxohexanoyl-CoA <=> Butanoyl-CoA + Acetyl-CoA. Acetyl-CoA + Butanoyl-CoA <=> CoA + 3-Oxohexanoyl-CoA (R01177, EC 2.3.1.16, 2.3.1.9). Catalysed by acetyl-CoA C-acetyltransferase: 111333921, 111334398; acetyl-CoA acyltransferase 2: 111341661; acetyl-CoA acyltransferase: 111326969.
Step 25: Butanoyl-CoA <=> Crotonoyl-CoA. Butanoyl-CoA + FAD <=> FADH2 + Crotonoyl-CoA (R01175, EC 1.3.3.6, 1.3.8.1, 1.3.8.7). Catalysed by acyl-CoA oxidase: 111323200, 111333867, 111333884, 111342187, 111344387; butyryl-CoA dehydrogenase: 111326119; acyl-CoA dehydrogenase: 111339449; short-chain 2-methylacyl-CoA dehydrogenase: 111331973.
Step 26: Crotonoyl-CoA <=> (S)-3-Hydroxybutanoyl-CoA. (S)-3-Hydroxybutanoyl-CoA <=> Crotonoyl-CoA + H2O (R03026, EC 4.2.1.17). Catalysed by enoyl-CoA hydratase: 111340302; enoyl-CoA hydratase / long-chain 3-hydroxyacyl-CoA dehydrogenase: 111326946.
Step 27: (S)-3-Hydroxybutanoyl-CoA <=> Acetoacetyl-CoA. (S)-3-Hydroxybutanoyl-CoA + NAD+ <=> Acetoacetyl-CoA + NADH + H+ (R01975, EC 1.1.1.35). Catalysed by 3-hydroxyacyl-CoA dehydrogenase: 111346544.
Step 28: Acetoacetyl-CoA <=> Acetyl-CoA. 2 Acetyl-CoA <=> CoA + Acetoacetyl-CoA (R00238, EC 2.3.1.16, 2.3.1.9). Catalysed by acetyl-CoA C-acetyltransferase: 111333921, 111334398; acetyl-CoA acyltransferase 2: 111341661; acetyl-CoA acyltransferase: 111326969.

## Reaction sequence 3
Step 1: Acyl-CoA + Acetyl-CoA => 3-Oxoacyl-CoA. Acyl-CoA + Acetyl-CoA <=> CoA + 3-Oxoacyl-CoA (R00391, EC 2.3.1.16). Catalysed by acetyl-CoA acyltransferase 2: 111341661; acetyl-CoA acyltransferase: 111326969.
Step 2: 3-Oxoacyl-CoA => (3S)-3-Hydroxyacyl-CoA. (3S)-3-Hydroxyacyl-CoA + NAD+ <=> 3-Oxoacyl-CoA + NADH + H+ (R01778, EC 1.1.1.211, 1.1.1.35). Catalysed by 3-hydroxyacyl-CoA dehydrogenase: 111346544; enoyl-CoA hydratase / long-chain 3-hydroxyacyl-CoA dehydrogenase: 111326946.
Step 3: (3S)-3-Hydroxyacyl-CoA => trans-2,3-Dehydroacyl-CoA. (3S)-3-Hydroxyacyl-CoA <=> trans-2,3-Dehydroacyl-CoA + H2O (R02685, EC 4.2.1.17). Catalysed by enoyl-CoA hydratase: 111340302; enoyl-CoA hydratase / long-chain 3-hydroxyacyl-CoA dehydrogenase: 111326946.
Step 4: trans-2,3-Dehydroacyl-CoA => Acyl-CoA. Acyl-CoA + NADP+ <=> trans-2,3-Dehydroacyl-CoA + NADPH + H+ (R07162, EC 1.3.1.38). Catalysed by mitochondrial enoyl-[acyl-carrier protein] reductase / trans-2-enoyl-CoA reductase: 111322685.
Step 5: From the substrate of step 1: Butanoyl-CoA + Acetyl-CoA <=> 3-Oxohexanoyl-CoA. Reaction R01177 (111333921, 111334398, 111341661, 111326969), as in step 24 of reaction sequence 2.
Step 6: 3-Oxohexanoyl-CoA <=> (S)-Hydroxyhexanoyl-CoA. Reaction R04748 (111346544, 111326946), as in step 23 of reaction sequence 2.
Step 7: (S)-Hydroxyhexanoyl-CoA <=> trans-Hex-2-enoyl-CoA. Reaction R04749 (111340302, 111326946), as in step 22 of reaction sequence 2.
Step 8: trans-Hex-2-enoyl-CoA <=> Hexanoyl-CoA. trans-Hex-2-enoyl-CoA + NADPH + H+ <=> Hexanoyl-CoA + NADP+ (R06985, EC 1.3.1.38). Catalysed by mitochondrial enoyl-[acyl-carrier protein] reductase / trans-2-enoyl-CoA reductase: 111322685.
Step 9: Hexanoyl-CoA + Acetyl-CoA <=> 3-Oxooctanoyl-CoA. Reaction R04747 (111341661, 111326969), as in step 20 of reaction sequence 2.
Step 10: 3-Oxooctanoyl-CoA <=> (S)-3-Hydroxyoctanoyl-CoA. Reaction R04745 (111346544, 111326946), as in step 19 of reaction sequence 2.
Step 11: (S)-3-Hydroxyoctanoyl-CoA <=> trans-Oct-2-enoyl-CoA. Reaction R04746 (111340302, 111326946), as in step 18 of reaction sequence 2.
Step 12: trans-Oct-2-enoyl-CoA <=> Octanoyl-CoA. Octanoyl-CoA + NADP+ <=> trans-Oct-2-enoyl-CoA + NADPH + H+ (R03776, EC 1.3.1.38). Catalysed by mitochondrial enoyl-[acyl-carrier protein] reductase / trans-2-enoyl-CoA reductase: 111322685.
Step 13: Octanoyl-CoA + Acetyl-CoA <=> 3-Oxodecanoyl-CoA. Reaction R03778 (111341661, 111326969), as in step 16 of reaction sequence 2.
Step 14: 3-Oxodecanoyl-CoA <=> (S)-Hydroxydecanoyl-CoA. Reaction R04743 (111346544, 111326946), as in step 15 of reaction sequence 2.
Step 15: (S)-Hydroxydecanoyl-CoA <=> trans-Dec-2-enoyl-CoA. Reaction R04744 (111340302, 111326946), as in step 14 of reaction sequence 2.
Step 16: trans-Dec-2-enoyl-CoA <=> Decanoyl-CoA. Decanoyl-CoA + NADP+ <=> trans-Dec-2-enoyl-CoA + NADPH + H+ (R04753, EC 1.3.1.38). Catalysed by mitochondrial enoyl-[acyl-carrier protein] reductase / trans-2-enoyl-CoA reductase: 111322685.
Step 17: Decanoyl-CoA + Acetyl-CoA <=> 3-Oxododecanoyl-CoA. Reaction R04742 (111341661, 111326969), as in step 12 of reaction sequence 2.
Step 18: 3-Oxododecanoyl-CoA <=> (S)-3-Hydroxydodecanoyl-CoA. Reaction R04741 (111346544, 111326946), as in step 11 of reaction sequence 2.
Step 19: (S)-3-Hydroxydodecanoyl-CoA <=> 2-trans-Dodecenoyl-CoA. Reaction R04170 (111340302, 111326946), as in step 10 of reaction sequence 2.
Step 20: 2-trans-Dodecenoyl-CoA <=> Lauroyl-CoA. Lauroyl-CoA + NADP+ <=> 2-trans-Dodecenoyl-CoA + NADPH + H+ (R03856, EC 1.3.1.38). Catalysed by mitochondrial enoyl-[acyl-carrier protein] reductase / trans-2-enoyl-CoA reductase: 111322685.
Step 21: Lauroyl-CoA + Acetyl-CoA <=> 3-Oxotetradecanoyl-CoA. Reaction R03858 (111341661, 111326969), as in step 8 of reaction sequence 2.
Step 22: 3-Oxotetradecanoyl-CoA <=> (S)-3-Hydroxytetradecanoyl-CoA. Reaction R04739 (111346544, 111326946), as in step 7 of reaction sequence 2.
Step 23: (S)-3-Hydroxytetradecanoyl-CoA <=> trans-Tetradec-2-enoyl-CoA. Reaction R04740 (111340302, 111326946), as in step 6 of reaction sequence 2.
Step 24: trans-Tetradec-2-enoyl-CoA <=> Tetradecanoyl-CoA. Tetradecanoyl-CoA + NADP+ <=> trans-Tetradec-2-enoyl-CoA + NADPH + H+ (R03989, EC 1.3.1.38). Catalysed by mitochondrial enoyl-[acyl-carrier protein] reductase / trans-2-enoyl-CoA reductase: 111322685.
Step 25: Tetradecanoyl-CoA + Acetyl-CoA <=> 3-Oxopalmitoyl-CoA. Reaction R03991 (111341661, 111326969), as in step 4 of reaction sequence 2.
Step 26: 3-Oxopalmitoyl-CoA <=> (S)-3-Hydroxyhexadecanoyl-CoA. Reaction R04737 (111346544, 111326946), as in step 3 of reaction sequence 2.
Step 27: (S)-3-Hydroxyhexadecanoyl-CoA <=> trans-Hexadec-2-enoyl-CoA. Reaction R04738 (111340302, 111326946), as in step 2 of reaction sequence 2.
Step 28: trans-Hexadec-2-enoyl-CoA <=> Palmitoyl-CoA. Palmitoyl-CoA + NADP+ <=> trans-Hexadec-2-enoyl-CoA + NADPH + H+ (R01278, EC 1.3.1.38). Catalysed by mitochondrial enoyl-[acyl-carrier protein] reductase / trans-2-enoyl-CoA reductase: 111322685.

## Reaction sequence 4
Step 1: Dolichyl phosphate <=> N-Acetyl-D-glucosaminyldiphosphodolichol. UDP-N-acetyl-alpha-D-glucosamine + Dolichyl phosphate <=> UMP + N-Acetyl-D-glucosaminyldiphosphodolichol (R05969, EC 2.7.8.15). Catalysed by UDP-N-acetylglucosamine--dolichyl-phosphate N-acetylglucosaminephosphotransferase: 111328692.
Step 2: N-Acetyl-D-glucosaminyldiphosphodolichol <=> N,N'-Chitobiosyldiphosphodolichol. UDP-N-acetyl-D-glucosamine + N-Acetyl-D-glucosaminyldiphosphodolichol <=> UDP + N,N'-Chitobiosyldiphosphodolichol (R05970, EC 2.4.1.141). Catalysed by beta-1,4-N-acetylglucosaminyltransferase: 111334346; beta-1,4-N-acetylglucosaminyltransferase: 111333842.
Step 3: N,N'-Chitobiosyldiphosphodolichol <=> (GlcNAc)2 (Man)1 (PP-Dol)1. GDP-D-mannose + N,N'-Chitobiosyldiphosphodolichol <=> GDP + G00003 (R05972, EC 2.4.1.142). Catalysed by beta-1,4-mannosyltransferase: 111340400.
Step 4: (GlcNAc)2 (Man)1 (PP-Dol)1 <=> (GlcNAc)2 (Man)2 (PP-Dol)1. GDP-D-mannose + G00003 <=> GDP + G00004 (R05973, EC 2.4.1.132). Catalysed by alpha-1,3/alpha-1,6-mannosyltransferase: 111340459.
Step 5: (GlcNAc)2 (Man)2 (PP-Dol)1 <=> (GlcNAc)2 (Man)3 (PP-Dol)1. GDP-D-mannose + G00004 <=> GDP + G00005 (R06238, EC 2.4.1.257). Catalysed by alpha-1,3/alpha-1,6-mannosyltransferase: 111340459.
Step 6: (GlcNAc)2 (Man)3 (PP-Dol)1 <=> (GlcNAc)2 (Man)4 (PP-Dol)1. G00005 + GDP-D-mannose <=> G10526 + GDP (R06127, EC 2.4.1.131). Catalysed by alpha-1,2-mannosyltransferase: 111338697.
Step 7: (GlcNAc)2 (Man)4 (PP-Dol)1 <=> (GlcNAc)2 (Man)5 (PP-Dol)1. G10526 + GDP-D-mannose <=> G00006 + GDP (R06128, EC 2.4.1.131). Catalysed by alpha-1,2-mannosyltransferase: 111338697.
Step 8: (GlcNAc)2 (Man)5 (PP-Dol)1 <=> (GlcNAc)2 (Man)6 (PP-Dol)1. Dolichyl phosphate D-mannose + G00006 <=> Dolichyl phosphate + G10595 (R06258, EC 2.4.1.258). Catalysed by alpha-1,3-mannosyltransferase: 111328572.
Step 9: (GlcNAc)2 (Man)6 (PP-Dol)1 <=> (GlcNAc)2 (Man)7 (PP-Dol)1. Dolichyl phosphate D-mannose + G10595 <=> Dolichyl phosphate + G10596 (R06259, EC 2.4.1.259). Catalysed by alpha-1,2-mannosyltransferase: 111338847.
Step 10: (GlcNAc)2 (Man)7 (PP-Dol)1 <=> (GlcNAc)2 (Man)8 (PP-Dol)1. Dolichyl phosphate D-mannose + G10596 <=> Dolichyl phosphate + G10597 (R06260, EC 2.4.1.260). Catalysed by alpha-1,6-mannosyltransferase: 111339781.
Step 11: (GlcNAc)2 (Man)8 (PP-Dol)1 <=> (GlcNAc)2 (Man)9 (PP-Dol)1. Dolichyl phosphate D-mannose + G10597 <=> Dolichyl phosphate + G00007 (R06261, EC 2.4.1.261). Catalysed by alpha-1,2-mannosyltransferase: 111338847.
Step 12: From the substrate of step 1: Dolichyl phosphate <=> Dolichyl beta-D-glucosyl phosphate. UDP-glucose + Dolichyl phosphate <=> UDP + Dolichyl beta-D-glucosyl phosphate (R01005, EC 2.4.1.117). Catalysed by dolichyl-phosphate beta-glucosyltransferase: 111346241.
Step 13: Dolichyl beta-D-glucosyl phosphate + (GlcNAc)2 (Man)9 (PP-Dol)1 <=> (Glc)1 (GlcNAc)2 (Man)9 (PP-Dol)1. Dolichyl D-glucosyl phosphate + G00007 <=> Dolichyl phosphate + G10598 (R06262, EC 2.4.1.267). Catalysed by alpha-1,3-glucosyltransferase: 111323944.
Step 14: (Glc)1 (GlcNAc)2 (Man)9 (PP-Dol)1 <=> (Glc)2 (GlcNAc)2 (Man)9 (PP-Dol)1. Dolichyl D-glucosyl phosphate + G10598 <=> Dolichyl phosphate + G10599 (R06263, EC 2.4.1.265). Catalysed by alpha-1,3-glucosyltransferase: 111322354.
Step 15: (Glc)2 (GlcNAc)2 (Man)9 (PP-Dol)1 <=> (Glc)3 (GlcNAc)2 (Man)9 (PP-Dol)1. Dolichyl D-glucosyl phosphate + G10599 <=> Dolichyl phosphate + G00008 (R06264, EC 2.4.1.256). Catalysed by alpha-1,2-glucosyltransferase: 111339426.

## Reaction sequence 5
Step 1: beta-D-Glucose 6-phosphate <=> D-Glucono-1,5-lactone 6-phosphate. beta-D-Glucose 6-phosphate + NADP+ <=> D-Glucono-1,5-lactone 6-phosphate + NADPH + H+ (R02736, EC 1.1.1.363, 1.1.1.49). Catalysed by glucose-6-phosphate 1-dehydrogenase: 111340210; hexose-6-phosphate dehydrogenase: 111328954. Alternatively: beta-D-Glucose 6-phosphate + NAD+ <=> D-Glucono-1,5-lactone 6-phosphate + NADH + H+ (R10907, EC 1.1.1.363). Catalysed by glucose-6-phosphate 1-dehydrogenase: 111340210.
Step 2: D-Glucono-1,5-lactone 6-phosphate <=> 6-Phospho-D-gluconate. D-Glucono-1,5-lactone 6-phosphate + H2O <=> 6-Phospho-D-gluconate (R02035, EC 3.1.1.31). Catalysed by 6-phosphogluconolactonase: 111330694; hexose-6-phosphate dehydrogenase: 111328954.
Step 3: 6-Phospho-D-gluconate <=> D-Ribulose 5-phosphate. 6-Phospho-D-gluconate + NADP+ <=> D-Ribulose 5-phosphate + CO2 + NADPH + H+ (R01528, EC 1.1.1.44). Catalysed by 6-phosphogluconate dehydrogenase: 111329391. Alternatively: 6-Phospho-D-gluconate + NAD+ <=> D-Ribulose 5-phosphate + CO2 + NADH + H+ (R10221, EC 1.1.1.343). Catalysed by 6-phosphogluconate dehydrogenase: 111329391.
Step 4: D-Ribulose 5-phosphate <=> D-Xylulose 5-phosphate (R01529, EC 5.1.3.1). Catalysed by ribulose-phosphate 3-epimerase: 111336663.
Step 5: From the product of step 3: D-Ribulose 5-phosphate <=> D-Ribose 5-phosphate. D-Ribose 5-phosphate <=> D-Ribulose 5-phosphate (R01056, EC 5.3.1.6). Catalysed by ribose 5-phosphate isomerase A: 111336021.
Step 6: D-Ribose 5-phosphate + D-Xylulose 5-phosphate <=> Sedoheptulose 7-phosphate + D-Glyceraldehyde 3-phosphate. Sedoheptulose 7-phosphate + D-Glyceraldehyde 3-phosphate <=> D-Ribose 5-phosphate + D-Xylulose 5-phosphate (R01641, EC 2.2.1.1). Catalysed by transketolase: 111330762.
Step 7: Sedoheptulose 7-phosphate + D-Glyceraldehyde 3-phosphate <=> D-Erythrose 4-phosphate + D-Fructose 6-phosphate (R08575, EC 2.2.1.2). Catalysed by transaldolase: 111326447.
Step 8: D-Erythrose 4-phosphate + D-Xylulose 5-phosphate <=> D-Fructose 6-phosphate + D-Glyceraldehyde 3-phosphate. D-Fructose 6-phosphate + D-Glyceraldehyde 3-phosphate <=> D-Erythrose 4-phosphate + D-Xylulose 5-phosphate (R01067, EC 2.2.1.1). Catalysed by transketolase: 111330762.
Step 9: D-Fructose 6-phosphate <=> alpha-D-Glucose 6-phosphate. alpha-D-Glucose 6-phosphate <=> D-Fructose 6-phosphate (R13199, EC 5.3.1.9). Catalysed by glucose-6-phosphate isomerase: 111334788.
Step 10: alpha-D-Glucose 6-phosphate <=> beta-D-Glucose 6-phosphate (R02739, EC 5.1.3.15, 5.3.1.9). Catalysed by glucose-6-phosphate 1-epimerase: 111320983; glucose-6-phosphate isomerase: 111334788.

## Reaction sequence 6
Step 1: Dolichyl phosphate D-mannose + [Protein]-L-serine <=> (Man)1 (Ser/Thr)1. Dolichyl phosphate D-mannose + [Protein]-L-serine <=> Dolichyl phosphate + G13027 (R07620, EC 2.4.1.109). Catalysed by dolichyl-phosphate-mannose-protein mannosyltransferase: 111326476, 111333929.
Step 2: (Man)1 (Ser/Thr)1 <=> (GlcNAc)1 (Man)1 (Ser/Thr)1. UDP-N-acetyl-D-glucosamine + G13027 <=> UDP + G13087 (R11407, EC 2.4.1.312). Catalysed by protein O-mannose beta-1,4-N-acetylglucosaminyltransferase: 111337713.
Step 3: (GlcNAc)1 (Man)1 (Ser/Thr)1 <=> O-mannose core M3. G13087 + UDP-N-acetyl-D-galactosamine <=> O-mannose core M3 + UDP (R12292, EC 2.4.1.313). Catalysed by beta-1,3-N-acetylgalactosaminyltransferase 2: 111330956.
Step 4: O-mannose core M3 <=> Phospho-core M3. O-mannose core M3 + ATP <=> Phospho-core M3 + ADP (R12293, EC 2.7.1.183). Catalysed by glycoprotein-mannosyl O6-kinase: 111329972.
Step 5: New starting compound: CTP + D-Ribitol 5-phosphate <=> CDP-ribitol. CTP + D-Ribitol 5-phosphate <=> Diphosphate + CDP-ribitol (R02921, EC 2.7.7.40). Catalysed by D-ribitol-5-phosphate cytidylyltransferase: 111331071.
Step 6: CDP-ribitol + Phospho-core M3 <=> (GalNAc)1 (GlcNAc)1 (Man)1 (Rib-ol)1 (P)2 (Ser/Thr)1. Phospho-core M3 + CDP-ribitol <=> G13093 + CMP (R12294, EC 2.7.8.-). Catalysed by fukutin: 111345199.
Step 7: (GalNAc)1 (GlcNAc)1 (Man)1 (Rib-ol)1 (P)2 (Ser/Thr)1 <=> (GalNAc)1 (GlcNAc)1 (Man)1 (Rib-ol)2 (P)3 (Ser/Thr)1. G13093 + CDP-ribitol <=> G13094 + CMP (R12295, EC 2.7.8.-). Catalysed by fukutin-related protein: 111334193.
Step 8: (GalNAc)1 (GlcNAc)1 (Man)1 (Rib-ol)2 (P)3 (Ser/Thr)1 <=> (GalNAc)1 (GlcNAc)1 (Man)1 (Rib-ol)2 (Xyl)1 (P)3 (Ser/Thr)1. UDP-D-xylose + G13094 <=> UDP + G13095 (R12244, EC 2.4.2.61). Catalysed by alpha-dystroglycan beta1,4-xylosyltransferase: 111323979.
Step 9: (GalNAc)1 (GlcNAc)1 (Man)1 (Rib-ol)2 (Xyl)1 (P)3 (Ser/Thr)1 <=> (GalNAc)1 (GlcA)1 (GlcNAc)1 (Man)1 (Rib-ol)2 (Xyl)1 (P)3 (Ser/Thr)1. G13095 + UDP-D-glucuronate <=> G13096 + UDP (R12296, EC 2.4.1.-). Catalysed by beta-1,4-glucuronyltransferase 1: 111323414.
Step 10: (GalNAc)1 (GlcA)1 (GlcNAc)1 (Man)1 (Rib-ol)2 (Xyl)1 (P)3 (Ser/Thr)1 <=> (GalNAc)1 (GlcA)1 (GlcNAc)1 (Man)1 (Rib-ol)2 (Xyl)2 (P)3 (Ser/Thr)1. G13096 + UDP-D-xylose <=> G13097 + UDP (R12297, EC 2.4.2.-). Catalysed by glycosyltransferase-like protein LARGE: 111321876.
Step 11: (GalNAc)1 (GlcA)1 (GlcNAc)1 (Man)1 (Rib-ol)2 (Xyl)2 (P)3 (Ser/Thr)1 <=> (GalNAc)1 (GlcA)2 (GlcNAc)1 (Man)1 (Rib-ol)2 (Xyl)2 (P)3 (Ser/Thr)1. G13097 + UDP-D-glucuronate <=> G13098 + UDP (R12298, EC 2.4.1.-). Catalysed by glycosyltransferase-like protein LARGE: 111321876.

## Reaction sequence 7
Step 1: 5-Phospho-alpha-D-ribose 1-diphosphate <=> 1-(5-Phospho-D-ribosyl)-ATP. 1-(5-Phospho-D-ribosyl)-ATP + Diphosphate <=> ATP + 5-Phospho-alpha-D-ribose 1-diphosphate (R01071, EC 2.4.2.17). Catalysed by ATP phosphoribosyltransferase: 111323949.
Step 2: 1-(5-Phospho-D-ribosyl)-ATP <=> Phosphoribosyl-AMP. 1-(5-Phospho-D-ribosyl)-ATP + H2O <=> Phosphoribosyl-AMP + Diphosphate (R04035, EC 3.6.1.31). Catalysed by phosphoribosyl-ATP pyrophosphohydrolase / phosphoribosyl-AMP cyclohydrolase / histidinol dehydrogenase: 111332294.

Name of this pathway: Metabolic pathways - Stylophora pistillata (Smooth Cauliflower Coral)
KEGG pathway spis01100
Class: Pathway map
